One subsystem of Path2Models BMID000000141792, a genome-scale metabolic model of Rhodococcus equi (strain 103S): 26 reactions and 44 genes.
The model assigns no subsystems; reactions are grouped by the KEGG pathway of their KEGG reaction, so a group may be only a fragment of its pathway. Arrows are two-way because the pipeline did not curate directions.

1. oxalosuccinate carboxy-lyase (2-oxoglutarate-forming), EC 1.1.1.41, 1.1.1.42, 4.1.1.-
   H(+) + oxalatosuccinate(3-) ⇌ CO(2) + 2-oxoglutarate  (intracellular)
   Genes: REQ_34420 or MetaCyc_GHKP_2434_MONOMER

2. Isocitrate:NAD+ oxidoreductase (decarboxylating), EC 1.1.1.286, 1.1.1.41
   NAD(+) + isocitrate(3-) ⇌ NADH(2-) + CO(2) + 2-oxoglutarate  (intracellular)
   Genes: REQ_34420

3. 2-oxoglutarate:ferredoxin oxidoreductase (decarboxylating), EC 1.2.7.3
   2 H(+) + CO(2) + 2 reduced ferredoxin + succinyl-CoA(5-) ⇌ CoA + 2 oxidized ferredoxin + 2-oxoglutarate  (intracellular)
   Genes: REQ_11210 or REQ_28420 or REQ_34150 or REQ_38520

4. R00621, EC 1.2.4.2
   2 H(+) + 2-oxoglutarate + Thiamine diphosphate ⇌ CO(2) + 3-Carboxy-1-hydroxypropyl-ThPP  (intracellular)
   Genes: REQ_11210 or REQ_28420 or REQ_34150 or REQ_38520

5. R03316, EC 1.2.4.2
   [Dihydrolipoyllysine-residue succinyltransferase] S-succinyldihydrolipoyllysine + Thiamine diphosphate ⇌ 3-Carboxy-1-hydroxypropyl-ThPP + Enzyme N6-(lipoyl)lysine  (intracellular)
   Genes: REQ_11210 or REQ_28420 or REQ_34150 or REQ_38520

6. R03270, EC 1.2.4.1
   H(+) + [Dihydrolipoyllysine-residue acetyltransferase] S-acetyldihydrolipoyllysine + Thiamine diphosphate ⇌ 2-Hydroxyethyl-ThPP + Enzyme N6-(lipoyl)lysine  (intracellular)
   Genes: REQ_16940 or REQ_16950 or REQ_28930 or REQ_11210 or REQ_16930 or REQ_34150 or REQ_38520

7. pyruvate:thiamin diphosphate acetaldehydetransferase (decarboxylating), EC 1.2.4.1, 2.2.1.6, 4.1.1.1
   H(+) + H(+) + pyruvate + Thiamine diphosphate ⇌ CO(2) + 2-Hydroxyethyl-ThPP  (intracellular)
   Genes: REQ_16940 or REQ_16950 or REQ_28930 or REQ_31470 or REQ_31480 or REQ_11210 or REQ_16930 or REQ_34150 or REQ_38520 or MetaCyc_GHKP_2790_MONOMER

8. GTP:oxaloacetate carboxy-lyase (adding GTP;phosphoenolpyruvate-forming), EC 4.1.1.32
   H(+) + oxaloacetate + GTP ⇌ CO(2) + GDP(2-) + phosphoenolpyruvate  (intracellular)
   Genes: REQ_41280 or REQ_22080 or MetaCyc_GHKP_3994_MONOMER

9. ITP:oxaloacetate carboxy-lyase (adding ITP; phosphoenolpyruvate-forming), EC 4.1.1.32, 4.1.1.49
   H(+) + CO(2) + phosphoenolpyruvate + IDP ⇌ ITP(3-) + oxaloacetate  (intracellular)
   Genes: REQ_41280 or REQ_22080

10. Succinate:CoA ligase (IDP-forming), EC 6.2.1.4
   H(+) + phosphate + IDP + succinyl-CoA(5-) ⇌ CoA + succinate(2-) + ITP(3-)  (intracellular)
   Genes: REQ_11340 or REQ_11350

11. Succinate:CoA ligase (ADP-forming), EC 6.2.1.4, 6.2.1.5
   ADP + phosphate + succinyl-CoA(5-) ⇌ CoA + succinate(2-) + ATP  (intracellular)
   Genes: REQ_11340 or REQ_11350

12. Succinate:CoA ligase (GDP-forming), EC 6.2.1.4
   H(+) + CoA + succinate(2-) + GTP ⇌ GDP(2-) + phosphate + succinyl-CoA(5-)  (intracellular)
   Genes: REQ_11340 or REQ_11350

13. succinyl-CoA:enzyme N6-(dihydrolipoyl)lysine S-succinyltransferase, EC 2.3.1.61
   dihydrolipoylprotein + succinyl-CoA(5-) ⇌ CoA + [Dihydrolipoyllysine-residue succinyltransferase] S-succinyldihydrolipoyllysine  (intracellular)
   Genes: REQ_28420 or REQ_11210 or REQ_34150 or REQ_38520

14. Succinate:ubiquinone oxidoreductase, EC 1.3.5.1
   succinate(2-) + Ubiquinone ⇌ Ubiquinol + fumarate(2-)  (intracellular)
   Genes: REQ_27160 or REQ_27170 or REQ_34310 or REQ_34320 or REQ_34330 or REQ_34340 or REQ_44350

15. (S)-malate hydro-lyase (fumarate-forming), EC 4.2.1.2
   H2O + fumarate(2-) ⇌ (S)-malate  (intracellular)
   Genes: REQ_13110 or REQ_13540 or MetaCyc_GHKP_1264_MONOMER or MetaCyc_GHKP_1302_MONOMER

16. (S)-malate:NAD+ oxidoreductase, EC 1.1.1.299, 1.1.1.37, 1.1.1.38
   H(+) + NADH(2-) + oxaloacetate ⇌ NAD(+) + (S)-malate  (intracellular)
   Genes: REQ_21010 or MetaCyc_GHKP_2032_MONOMER

17. enzyme N6-(dihydrolipoyl)lysine:NAD+ oxidoreductase, EC 1.8.1.4
   H(+) + NADH(2-) + Enzyme N6-(lipoyl)lysine ⇌ dihydrolipoylprotein + NAD(+)  (intracellular)
   Genes: REQ_11210 or REQ_34150 or REQ_38520 or REQ_28420 or REQ_16930 or REQ_16940 or REQ_16950 or REQ_28930

18. acetyl-CoA:enzyme N6-(dihydrolipoyl)lysine S-acetyltransferase, EC 2.3.1.12
   dihydrolipoylprotein + acetyl-CoA(4-) ⇌ CoA + [Dihydrolipoyllysine-residue acetyltransferase] S-acetyldihydrolipoyllysine  (intracellular)
   Genes: REQ_16930 or REQ_11210 or REQ_16940 or REQ_16950 or REQ_28930 or REQ_34150 or REQ_38520

19. acetyl-CoA:oxaloacetate C-acetyltransferase (thioester-hydrolysing), EC 2.3.3.1, 2.3.3.3, 4.1.3.7
   H2O + acetyl-CoA(4-) + oxaloacetate ⇌ H(+) + CoA + citrate  (intracellular)
   Genes: REQ_09040 or REQ_09880 or REQ_09920 or REQ_14540 or REQ_18260 or REQ_36000 or REQ_45840 or MetaCyc_GHKP_952_MONOMER or MetaCyc_GHKP_956_MONOMER

20. citrate hydro-lyase (cis-aconitate-forming), EC 4.2.1.3, 4.2.1.4
   H2O + cis-aconitate(3-) ⇌ citrate  (intracellular)
   Genes: REQ_22430 or MetaCyc_GHKP_2166_MONOMER

21. acetyl-CoA:oxaloacetate C-acetyltransferase [(pro-S)-carboxymethyl-forming, ADP-phosphorylating], EC 2.3.3.8, 4.1.3.6
   CoA + citrate + ATP ⇌ acetyl-CoA(4-) + oxaloacetate + ADP + phosphate  (intracellular)
   Genes: REQ_09040 or REQ_09880 or REQ_09920 or REQ_14540 or REQ_18260 or REQ_36000 or REQ_45840

22. pyruvate:ferredoxin 2-oxidoreductase (CoA-acetylating), EC 1.2.7.-, 1.2.7.1
   H(+) + CO(2) + reduced ferredoxin + acetyl-CoA(4-) ⇌ CoA + oxidized ferredoxin + pyruvate  (intracellular)
   Genes: REQ_11210 or REQ_16930 or REQ_16940 or REQ_16950 or REQ_28930 or REQ_34150 or REQ_38520

23. Pyruvate:carbon-dioxide ligase (ADP-forming), EC 6.4.1.1
   pyruvate + ATP + bicarbonate ⇌ H(+) + oxaloacetate + ADP + phosphate  (intracellular)
   Genes: REQ_31170 or MetaCyc_GHKP_3009_MONOMER

24. ATP:oxaloacetate carboxy-lyase (transphosphorylating;phosphoenolpyruvate-forming), EC 4.1.1.49
   CO(2) + ADP + phosphoenolpyruvate ⇌ ATP + oxaloacetate  (intracellular)
   Genes: REQ_22080 or REQ_41280 or MetaCyc_GHKP_3994_MONOMER

25. Isocitrate:NADP+ oxidoreductase, EC 1.1.1.42
   H(+) + oxalatosuccinate(3-) + NADPH ⇌ NADP(+) + isocitrate(3-)  (intracellular)
   Genes: REQ_34420

26. isocitrate hydro-lyase (cis-aconitate-forming), EC 4.2.1.3
   H2O + cis-aconitate(3-) ⇌ isocitrate(3-)  (intracellular)
   Genes: REQ_22430

Subsystem: Citrate cycle (TCA cycle)